One subsystem of Bartonella bacilliformis KC583 SEED model (ModelSEED/ProjectNotebooks), a genome-scale metabolic model of Bartonella bacilliformis KC583: 3 reactions and 2 genes.

- Acetyl-CoA + D-Glucosamine1-phosphate → CoA + H+ + N-Acetyl-D-glucosamine1-phosphate in the cytosol. Acetyl-CoA:D-glucosamine-1-phosphate N-acetyltransferase (EC 2.3.1.157), encoded by peg.775.
- UTP + N-Acetyl-D-glucosamine1-phosphate ⇌ PPi + UDP-N-acetylglucosamine in the cytosol. UTP:N-acetyl-alpha-D-glucosamine-1-phosphate uridylyltransferase (EC 2.7.7.23), encoded by peg.775.
- D-Glucosamine1-phosphate ⇌ D-Glucosamine phosphate in the cytosol. D-Glucosamine 1-phosphate 1,6-phosphomutase (EC 5.4.2.10), encoded by peg.1127.

Genes: peg.775, peg.1127

Subsystem: Sialic Acid Metabolism